One subsystem of 2676754.3 (emmamglass/bacterialvaginosis_interactions), a genome-scale metabolic model of Bifidobacteriaceae bacterium NR002: 4 reactions and 3 genes.
The model file names no subsystems; reactions are grouped by the subsystem or pathway that their identifiers have in BiGG, VMH, KEGG or MetaCyc, so a group may be only a fragment of its pathway.
The model names genes by KEGG entries, such as gvh:HMPREF9231_0304. These are probably homologs, not this organism's own genes.

1. Propionyl-Coa Carboxylase, EC 6.4.1.3
   Propionyl-CoA + H2CO3 + ATP => Phosphate + D-methylmalonyl-CoA + ADP + H+  (cytosol)
   Genes: gvh:HMPREF9231_0304 or gva:HMPREF0424_1199

2. Valine Transaminase, EC 2.6.1.42, 2.6.1.6
   2-Oxoglutarate + L-Valine <=> L-Glutamate + 3-Methyl-2-oxobutanoate  (cytosol)
   Genes: gva:HMPREF0424_0858

3. Isoleucine Transaminase, EC 2.6.1.42
   L-Isoleucine + 2-Oxoglutarate <=> 3MOP + L-Glutamate  (cytosol)
   Genes: gva:HMPREF0424_0858

4. BRANCHED-CHAINAMINOTRANSFERLEU-RXN, EC 2.6.1.42, 2.6.1.6, 2.6.1.67
   L-Leucine + 2-Oxoglutarate <=> 4MOP + L-Glutamate  (cytosol)
   Genes: gva:HMPREF0424_0858

Subsystem: Valine, leucine and isoleucine degradation